One subsystem of AGORA2 Blautia luti DSM 14534, a genome-scale metabolic model of Blautia luti DSM 14534, version 2.01: 3 reactions and 7 genes.

1. Glyoxylate Oxidase
   glyoxylate + H2O + NAD+ → 2 H+ + NADH + oxalate(2-)  (cytosol)
   Genes: Blautia_luti_DSM_14534.RAST.CDS.1991

2. Phosphoglycolate Phosphatase, EC 3.1.3.18
   2-phosphonatoglycolate(3-) + H2O → glycolate + phosphate  (cytosol)
   Genes: Blautia_luti_DSM_14534.RAST.CDS.540 or Blautia_luti_DSM_14534.RAST.CDS.3338

3. L(+)-tartrate dehydratase, EC 4.2.1.32
   L-tartrate → H2O + Oxaloacetate  (cytosol)
   Genes: (Blautia_luti_DSM_14534.RAST.CDS.2906 or Blautia_luti_DSM_14534.RAST.CDS.2692) or (Blautia_luti_DSM_14534.RAST.CDS.2691 or Blautia_luti_DSM_14534.RAST.CDS.2905)

Subsystem: Glyoxylate and dicarboxylate metabolism